Citric Acid Cycle in an organism or community that the file does not name
Subsystem of iPC815 (SBRG/bigg_models_data), a genome-scale metabolic model of an organism or community that the file does not name. It holds 10 reactions and 16 genes.

reaction | equation | compartment | EC | gene rule | PMID
fumarate reductase | Menaquinol 8 + Fumarate → Succinate + Menaquinone 8 | cytosol | - | (YPO0357) and (YPO0358) and (YPO0359) and (YPO0360) | -
succinyl-CoA synthetase (ADP-forming) | Succinate + CoA + ATP ⇌ Phosphate + Succinyl-CoA + ADP | cytosol | 6.2.1.5 | (YPO1115) and (YPO1116) | -
fumarate reductase | 2-Demethylmenaquinol 8 + Fumarate → Succinate + 2-Demethylmenaquinone 8 | cytosol | 1.3.99.1 | (YPO0357) and (YPO0358) and (YPO0359) and (YPO0360) | -
fumarase | Fumarate + H2O ⇌ L-Malate | cytosol | 4.2.1.2 | (YPO3335) or (YPO2264) | -
malate dehydrogenase | L-Malate + NAD+ ⇌ Oxaloacetate + H+ + NADH | cytosol | 1.1.1.299, 1.1.1.37 | YPO3516 | -
citrate synthase | Acetyl-CoA + H2O + Oxaloacetate → H+ + CoA + Citrate | cytosol | 2.3.3.1, 2.3.3.16, 2.3.3.3 | YPO1108 | -
aconitase (half-reaction A; Citrate hydro-lyase) | Citrate ⇌ cis-Aconitate + H2O | cytosol | 4.2.1.3 | (YPO2221) or (YPO3415) | -
aconitase (half-reaction B; Isocitrate hydro-lyase) | H2O + cis-Aconitate ⇌ Isocitrate | cytosol | 4.2.1.3 | (YPO3415) or (YPO2221) | -
isocitrate dehydrogenase (NADP) | NADP+ + Isocitrate ⇌ NADPH + CO2 + 2-Oxoglutarate | cytosol | 1.1.1.42 | YPO1641 | -
2-Oxogluterate dehydrogenase | CoA + 2-Oxoglutarate + NAD+ → CO2 + Succinyl-CoA + NADH | cytosol | 1.2.1.52, 1.2.4.2, 1.8.1.4 | (YPO3417) and (YPO1113) and (YPO1114) | -

Genes: YPO2221, YPO3415, YPO3417, YPO1113, YPO1114, YPO1108, YPO0357, YPO0358, YPO0359, YPO0360, YPO3335, YPO2264, YPO1641, YPO3516, YPO1115, YPO1116